Biosynthesis of secondary metabolites - Anopheles merus (part 2 of 2)
KEGG pathway amer01110
Organism: Anopheles merus (Eukaryotes > Animals > Insects > Diptera)
Derived from the reference map by orthology, which does not show that the pathway is active here.
Only part of this genome's gene assignments is listed here.

Further reactions
  Links Triacylglycerol and 1,2-Diacyl-sn-glycerol. Triacylglycerol + CoA <=> 1,2-Diacyl-sn-glycerol + Acyl-CoA (R02251, EC 2.3.1.20). Catalysed by diacylglycerol O-acyltransferase 1: mdy (121596016).
  Phosphatidylcholine <=> (9Z,12Z,15Z)-Octadecatrienoic acid. Phosphatidylcholine + H2O <=> 1-Acyl-sn-glycero-3-phosphocholine + (9Z,12Z,15Z)-Octadecatrienoic acid (R07859, EC 3.1.1.4). Catalysed by secretory phospholipase A2: 121592090, GXIVsPLA2 (121599518), 121600135; calcium-independent phospholipase A2: iPLA2-VIA (121594692).
  Phosphatidylethanolamine <=> 1,2-Diacyl-sn-glycerol. Phosphatidylethanolamine + H2O <=> 1,2-Diacyl-sn-glycerol + Ethanolamine phosphate (R02052, EC 3.1.4.62). Catalysed by sphingomyelin synthase / ceramide phosphoethanolamine synthase / phosphatidylethanolamine phospholipase C: 121597693; ceramide phosphoethanolamine synthase / phosphatidylethanolamine phospholipase C: 121592883.
  Phosphatidylethanolamine <=> 1,2-Diacyl-sn-glycerol. CDP-ethanolamine + 1,2-Diacyl-sn-glycerol <=> CMP + Phosphatidylethanolamine (R02057, EC 2.7.8.1). Catalysed by ethanolaminephosphotransferase: 121596546; choline/ethanolamine phosphotransferase: bbc (121599369).
  L-Ornithine <=> L-Glutamate 5-semialdehyde. L-Ornithine + 2-Oxoglutarate <=> L-Glutamate 5-semialdehyde + L-Glutamate (R00667, EC 2.6.1.13). Catalysed by ornithine--oxo-acid transaminase: Oat (121591779).
  L-Glutamate 5-semialdehyde <=> L-Glutamyl 5-phosphate. L-Glutamate 5-semialdehyde + Orthophosphate + NADP+ <=> L-Glutamyl 5-phosphate + NADPH + H+ (R03313, EC 1.2.1.41). Catalysed by delta-1-pyrroline-5-carboxylate synthetase: P5CS.
  L-Ornithine <=> Putrescine. L-Ornithine <=> Putrescine + CO2 (R00670, EC 4.1.1.17). Catalysed by ornithine decarboxylase: 121598817, 121599915.
  S-Adenosylmethioninamine + Putrescine <=> Spermidine. S-Adenosylmethioninamine + Putrescine <=> 5'-Methylthioadenosine + Spermidine (R01920, EC 2.5.1.16). Catalysed by spermidine synthase: SpdS (121598212).
  sn-Glycerol 3-phosphate <=> Glycerone phosphate. sn-Glycerol 3-phosphate + NAD+ <=> Glycerone phosphate + NADH + H+ (R00842, EC 1.1.1.8). Catalysed by glycerol-3-phosphate dehydrogenase (NAD+): Gpdh1 (121591398).
  sn-Glycerol 3-phosphate <=> Glycerone phosphate. sn-Glycerol 3-phosphate + FAD <=> Glycerone phosphate + FADH2 (R00848, EC 1.1.5.3). Catalysed by glycerol-3-phosphate dehydrogenase: Gpo1 (121588282).
  sn-Glycerol 3-phosphate <=> 1-Acyl-sn-glycerol 3-phosphate. sn-Glycerol 3-phosphate + Acyl-CoA <=> 1-Acyl-sn-glycerol 3-phosphate + CoA (R00851, EC 2.3.1.15). Catalysed by glycerol-3-phosphate O-acyltransferase 1/2: mino (121603147); glycerol-3-phosphate O-acyltransferase 3/4: Gpat4 (121603623).
  D-Ribulose 5-phosphate <=> D-Xylulose 5-phosphate (R01529, EC 5.1.3.1). Catalysed by ribulose-phosphate 3-epimerase: Rpe (121593928).
  4-Hydroxy-3-polyprenylbenzoate <=> 3,4-Dihydroxy-5-polyprenylbenzoate. 4-Hydroxy-3-polyprenylbenzoate + 2 Reduced [2Fe-2S] ferredoxin + Oxygen + 2 H+ <=> 3,4-Dihydroxy-5-polyprenylbenzoate + 2 Oxidized [2Fe-2S] ferredoxin + H2O (R08770, EC 1.14.15.45). Catalysed by 4-hydroxy-3-polyprenylbenzoate 5-hydroxylase / 2-methoxy-6-polyprenylphenol 4-hydroxylase: Coq6 (121591053).
  3,4-Dihydroxy-5-polyprenylbenzoate <=> 3-Methoxy-4-hydroxy-5-polyprenylbenzoate. 3,4-Dihydroxy-5-polyprenylbenzoate + S-Adenosyl-L-methionine <=> 3-Methoxy-4-hydroxy-5-polyprenylbenzoate + S-Adenosyl-L-homocysteine (R08771, EC 2.1.1.114). Catalysed by polyprenyldihydroxybenzoate methyltransferase / 3-demethylubiquinol 3-O-methyltransferase: Coq3 (121599364).
  3-Methoxy-4-hydroxy-5-polyprenylbenzoate <=> 2-Polyprenyl-6-methoxyphenol. 3-Methoxy-4-hydroxy-5-polyprenylbenzoate <=> 2-Polyprenyl-6-methoxyphenol + CO2 (R08772, EC 4.1.1.130). Catalysed by 4-hydroxy-3-methoxy-5-polyprenylbenzoate decarboxylase: 121601591.
  2-Polyprenyl-6-methoxyphenol <=> 2-Polyprenyl-6-methoxy-1,4-benzoquinone. 2-Polyprenyl-6-methoxyphenol + Oxygen <=> 2-Polyprenyl-6-methoxy-1,4-benzoquinone + H2O (R08773, EC 1.14.13.-). Catalysed by 4-hydroxy-3-polyprenylbenzoate 5-hydroxylase / 2-methoxy-6-polyprenylphenol 4-hydroxylase: Coq6.
  2-Polyprenyl-6-methoxy-1,4-benzoquinone <=> 2-Polyprenyl-3-methyl-6-methoxy-1,4-benzoquinone. 2-Polyprenyl-6-methoxy-1,4-benzoquinone + S-Adenosyl-L-methionine <=> 2-Polyprenyl-3-methyl-6-methoxy-1,4-benzoquinone + S-Adenosyl-L-homocysteine (R08774). Catalysed by 2-methoxy-6-polyprenyl-1,4-benzoquinol methylase: Coq5.
  2-Polyprenyl-3-methyl-6-methoxy-1,4-benzoquinone <=> 2-Polyprenyl-3-methyl-5-hydroxy-6-methoxy-1,4-benzoquinone. 2-Polyprenyl-3-methyl-6-methoxy-1,4-benzoquinone + Reduced acceptor + Oxygen <=> 2-Polyprenyl-3-methyl-5-hydroxy-6-methoxy-1,4-benzoquinone + Acceptor + H2O (R08775, EC 1.14.13.-). Catalysed by 3-demethoxyubiquinol 3-hydroxylase: Coq7.
  2-Polyprenyl-3-methyl-5-hydroxy-6-methoxy-1,4-benzoquinone <=> Ubiquinone. 2-Polyprenyl-3-methyl-5-hydroxy-6-methoxy-1,4-benzoquinone + S-Adenosyl-L-methionine <=> Ubiquinone + S-Adenosyl-L-homocysteine (R08781, EC 2.1.1.64). Catalysed by polyprenyldihydroxybenzoate methyltransferase / 3-demethylubiquinol 3-O-methyltransferase: Coq3.
  D-Fructose 6-phosphate <=> D-Fructose 1,6-bisphosphate. ATP + D-Fructose 6-phosphate <=> ADP + D-Fructose 1,6-bisphosphate (R00756, EC 2.7.1.11). Catalysed by 6-phosphofructokinase 1: Pfk (121594418).
  D-Fructose 1,6-bisphosphate <=> Glycerone phosphate + D-Glyceraldehyde 3-phosphate (R01068, EC 4.1.2.13). Catalysed by fructose-bisphosphate aldolase, class I: Ald1 (121602310).
  D-Glyceraldehyde 3-phosphate <=> Glycerone phosphate (R01015, EC 5.3.1.1). Catalysed by triosephosphate isomerase (TIM): Tpi (121588703).
  D-Glyceraldehyde 3-phosphate <=> 3-Phospho-D-glyceroyl phosphate. D-Glyceraldehyde 3-phosphate + Orthophosphate + NAD+ <=> 3-Phospho-D-glyceroyl phosphate + NADH + H+ (R01061, EC 1.2.1.12). Catalysed by glyceraldehyde 3-phosphate dehydrogenase (phosphorylating): 121597642.
  D-Glyceraldehyde 3-phosphate + D-Fructose 6-phosphate <=> D-Erythrose 4-phosphate + D-Xylulose 5-phosphate. D-Fructose 6-phosphate + D-Glyceraldehyde 3-phosphate <=> D-Erythrose 4-phosphate + D-Xylulose 5-phosphate (R01067, EC 2.2.1.1). Catalysed by transketolase: 121598231.
  D-Glyceraldehyde 3-phosphate + Sedoheptulose 7-phosphate <=> D-Xylulose 5-phosphate + D-Ribose 5-phosphate. Sedoheptulose 7-phosphate + D-Glyceraldehyde 3-phosphate <=> D-Ribose 5-phosphate + D-Xylulose 5-phosphate (R01641, EC 2.2.1.1). Catalysed by transketolase: 121598231.
  D-Ribose 5-phosphate <=> 5-Phospho-alpha-D-ribose 1-diphosphate. ATP + D-Ribose 5-phosphate <=> AMP + 5-Phospho-alpha-D-ribose 1-diphosphate (R01049, EC 2.7.6.1). Catalysed by ribose-phosphate pyrophosphokinase: Prps (121591695).
  D-Ribose 5-phosphate <=> D-Ribulose 5-phosphate (R01056, EC 5.3.1.6). Catalysed by ribose 5-phosphate isomerase A: Rpi (121598594).
  D-Glyceraldehyde 3-phosphate + Sedoheptulose 7-phosphate <=> D-Erythrose 4-phosphate + D-Fructose 6-phosphate. Sedoheptulose 7-phosphate + D-Glyceraldehyde 3-phosphate <=> D-Erythrose 4-phosphate + D-Fructose 6-phosphate (R08575, EC 2.2.1.2). Catalysed by transaldolase: Taldo (121598888).
  2-Oxoadipate <=> Glutaryl-CoA. 2-Oxoadipate + CoA + NAD+ <=> Glutaryl-CoA + CO2 + NADH + H+ (R01933, EC 1.2.1.-). Catalysed by dihydrolipoyl dehydrogenase: 121600655; 2-oxoglutarate dehydrogenase E2 component (dihydrolipoamide succinyltransferase): 121588308; 2-oxoadipate dehydrogenase E1 component: 121589239.
  Glutaryl-CoA <=> Crotonoyl-CoA. Glutaryl-CoA + Electron-transferring flavoprotein <=> Crotonoyl-CoA + Reduced electron-transferring flavoprotein + CO2 (R02488, EC 1.3.8.6). Catalysed by glutaryl-CoA dehydrogenase: 121596324.
  L-2-Aminoadipate 6-semialdehyde <=> N6-(L-1,3-Dicarboxypropyl)-L-lysine. N6-(L-1,3-Dicarboxypropyl)-L-lysine + NAD+ + H2O <=> L-Glutamate + L-2-Aminoadipate 6-semialdehyde + NADH + H+ (R02313, EC 1.5.1.9). Catalysed by alpha-aminoadipic semialdehyde synthase: LKRSDH (121596677).
  N6-(L-1,3-Dicarboxypropyl)-L-lysine <=> L-Lysine. N6-(L-1,3-Dicarboxypropyl)-L-lysine + NADP+ + H2O <=> L-Lysine + 2-Oxoglutarate + NADPH + H+ (R00716, EC 1.5.1.8). Catalysed by alpha-aminoadipic semialdehyde synthase: LKRSDH.
  L-2-Aminoadipate <=> L-2-Aminoadipate 6-semialdehyde. L-2-Aminoadipate 6-semialdehyde + NAD+ + H2O <=> L-2-Aminoadipate + NADH + H+ (R03102, EC 1.2.1.31). Catalysed by aldehyde dehydrogenase family 7 member A1: Aldh7A1.
  L-2-Aminoadipate <=> L-2-Aminoadipate 6-semialdehyde. L-2-Aminoadipate 6-semialdehyde + NADP+ + H2O <=> L-2-Aminoadipate + NADPH + H+ (R03103, EC 1.2.1.31). Catalysed by aldehyde dehydrogenase family 7 member A1: Aldh7A1.
  L-Arginine <=> Urea + L-Ornithine. L-Arginine + H2O <=> L-Ornithine + Urea (R00551, EC 3.5.3.1). Catalysed by arginase: arg (121597268).
  L-Arginine <=> L-Citrulline. 2 L-Arginine + 4 Oxygen + 3 NADPH + 3 H+ <=> 2 Nitric oxide + 2 L-Citrulline + 3 NADP+ + 4 H2O (R00557, EC 1.14.13.39). Catalysed by nitric-oxide synthase, brain: Nos (121596225).
  Isocitrate <=> Oxalosuccinate. Isocitrate + NADP+ <=> Oxalosuccinate + NADPH + H+ (R01899, EC 1.1.1.42). Catalysed by isocitrate dehydrogenase: Idh (121593446), 121602648.
  Oxalosuccinate <=> 2-Oxoglutarate. Oxalosuccinate <=> 2-Oxoglutarate + CO2 (R00268, EC 1.1.1.42). Catalysed by isocitrate dehydrogenase: Idh, 121602648.
  (S)-Malate <=> Fumarate. (S)-Malate <=> Fumarate + H2O (R01082, EC 4.2.1.2). Catalysed by fumarate hydratase, class II: 121589174.
  alpha-D-Glucose 6-phosphate <=> beta-D-Glucose 6-phosphate (R02739, EC 5.1.3.15, 5.3.1.9). Catalysed by glucose-6-phosphate 1-epimerase: 121597460; glucose-6-phosphate isomerase: Pgi (121599961).
  beta-D-Glucose 6-phosphate <=> D-Glucono-1,5-lactone 6-phosphate. beta-D-Glucose 6-phosphate + NADP+ <=> D-Glucono-1,5-lactone 6-phosphate + NADPH + H+ (R02736, EC 1.1.1.363, 1.1.1.49). Catalysed by glucose-6-phosphate 1-dehydrogenase: Zw (121599180).
  D-Glucono-1,5-lactone 6-phosphate <=> 6-Phospho-D-gluconate. D-Glucono-1,5-lactone 6-phosphate + H2O <=> 6-Phospho-D-gluconate (R02035, EC 3.1.1.31). Catalysed by 6-phosphogluconolactonase: 121598310.
  6-Phospho-D-gluconate <=> D-Ribulose 5-phosphate. 6-Phospho-D-gluconate + NADP+ <=> D-Ribulose 5-phosphate + CO2 + NADPH + H+ (R01528, EC 1.1.1.44). Catalysed by 6-phosphogluconate dehydrogenase: Pgd (121587672).
  6-Phospho-D-gluconate <=> D-Ribulose 5-phosphate. 6-Phospho-D-gluconate + NAD+ <=> D-Ribulose 5-phosphate + CO2 + NADH + H+ (R10221, EC 1.1.1.343). Catalysed by 6-phosphogluconate dehydrogenase: Pgd.
  beta-D-Glucose 6-phosphate <=> D-Glucono-1,5-lactone 6-phosphate. beta-D-Glucose 6-phosphate + NAD+ <=> D-Glucono-1,5-lactone 6-phosphate + NADH + H+ (R10907, EC 1.1.1.363). Catalysed by glucose-6-phosphate 1-dehydrogenase: Zw.
  alpha-D-Glucose 6-phosphate <=> beta-D-Fructose 6-phosphate (R02740, EC 5.3.1.9). Catalysed by glucose-6-phosphate isomerase: Pgi.
  alpha-D-Glucose 6-phosphate <=> D-Fructose 6-phosphate (R13199, EC 5.3.1.9). Catalysed by glucose-6-phosphate isomerase: Pgi.
  D-Glucose 6-phosphate <=> D-Glucose. ATP + D-Glucose <=> ADP + D-Glucose 6-phosphate (R00299, EC 2.7.1.1). Catalysed by hexokinase: Hex-A (121599173).
  D-Glucose <=> D-Glucono-1,5-lactone. D-Glucose + Quinone <=> D-Glucono-1,5-lactone + Hydroquinone (R00305, EC 1.1.5.9). Catalysed by glucose 1-dehydrogenase (FAD, quinone): Gld (121588960).
  D-Glucono-1,5-lactone <=> D-Gluconic acid. D-Glucono-1,5-lactone + H2O <=> D-Gluconic acid (R01519, EC 3.1.1.17). Catalysed by gluconolactonase: 121596101.
  D-Glucose 6-phosphate <=> D-Glucose. D-Glucose 6-phosphate + H2O <=> D-Glucose + Orthophosphate (R00303, EC 3.1.3.9). Catalysed by glucose-6-phosphatase: G6P (121597849).
  D-Glucose 6-phosphate <=> D-Fructose 6-phosphate (R00771, EC 5.3.1.9). Catalysed by glucose-6-phosphate isomerase: Pgi.
  D-Glucose 6-phosphate <=> 1D-myo-Inositol 3-phosphate (R07324, EC 5.5.1.4). Catalysed by myo-inositol-1-phosphate synthase: Inos (121600335).
  1D-myo-Inositol 3-phosphate <=> myo-Inositol. 1D-myo-Inositol 3-phosphate + H2O <=> myo-Inositol + Orthophosphate (R01187, EC 3.1.3.25). Catalysed by myo-inositol-1(or 4)-monophosphatase: 121593167.
  Starch <=> D-Glucose 1-phosphate. Starch + Orthophosphate <=> Amylose + D-Glucose 1-phosphate (R02111, EC 2.4.1.1). Catalysed by glycogen phosphorylase: 121597176; glycogen debranching enzyme: 121590960.
  Starch <=> Maltose + Dextrin. Starch <=> Dextrin + Maltose (R02112, EC 3.2.1.1). Catalysed by alpha-amylase: 121600458.
  Maltodextrin <=> Maltose. Maltodextrin + H2O <=> Maltose (R11262, EC 3.2.1.1). Catalysed by alpha-amylase: 121600458.
  alpha,alpha-Trehalose <=> D-Glucose. alpha,alpha-Trehalose + H2O <=> 2 D-Glucose (R00010, EC 3.2.1.28). Catalysed by alpha,alpha-trehalase: 121598486.
  Succinate <=> Succinyl-CoA. GTP + Succinate + CoA <=> GDP + Orthophosphate + Succinyl-CoA (R00432, EC 6.2.1.4). Catalysed by succinyl-CoA synthetase alpha subunit: Scsalpha1 (121588485).
  Succinate <=> Succinyl-CoA. ITP + Succinate + CoA <=> IDP + Orthophosphate + Succinyl-CoA (R00727, EC 6.2.1.4). Catalysed by succinyl-CoA synthetase alpha subunit: Scsalpha1.
  Succinate <=> Fumarate. Quinone + Succinate <=> Hydroquinone + Fumarate (R02164, EC 1.3.5.1). Catalysed by succinate dehydrogenase (ubiquinone) flavoprotein subunit: 121598756; succinate dehydrogenase (ubiquinone) iron-sulfur subunit: SdhB (121591722); succinate dehydrogenase (ubiquinone) cytochrome b560 subunit: 121600210; succinate dehydrogenase (ubiquinone) membrane anchor subunit: SdhD (121594199).
  L-Threonine <=> Glycine. L-Threonine <=> Glycine + Acetaldehyde (R00751, EC 4.1.2.48). Catalysed by threonine aldolase: 121589100.
  L-Threonine <=> 2-Oxobutanoate. L-Threonine <=> 2-Oxobutanoate + Ammonia (R00996, EC 4.3.1.19). Catalysed by threonine dehydratase: 121589518.
  Aminofructose 6-phosphate <=> Iminoerythrose 4-phosphate. Aminofructose 6-phosphate + D-Ribose 5-phosphate <=> Iminoerythrose 4-phosphate + Sedoheptulose 7-phosphate (R06590, EC 2.2.1.1). Catalysed by transketolase: 121598231.
  AMP <=> ADP. ATP + AMP <=> 2 ADP (R00127, EC 2.7.4.3). Catalysed by adenylate kinase: Ak1 (121595582); adenylate kinase: Ak6 (121589465).
  AMP <=> IMP. AMP + H2O <=> IMP + Ammonia (R00181, EC 3.5.4.6). Catalysed by AMP deaminase: 121598021.
  IMP <=> 1-(5'-Phosphoribosyl)-5-formamido-4-imidazolecarboxamide. IMP + H2O <=> 1-(5'-Phosphoribosyl)-5-formamido-4-imidazolecarboxamide (R01127, EC 3.5.4.10). Catalysed by phosphoribosylaminoimidazolecarboxamide formyltransferase / IMP cyclohydrolase: 121601725.
  IMP <=> Xanthosine 5'-phosphate. IMP + NAD+ + H2O <=> Xanthosine 5'-phosphate + NADH + H+ (R01130, EC 1.1.1.205). Catalysed by IMP dehydrogenase: ras (121598618).
  Xanthosine 5'-phosphate <=> Xanthosine. Xanthosine 5'-phosphate + H2O <=> Xanthosine + Orthophosphate (R02719, EC 3.1.3.5). Catalysed by 5'-nucleotidase: 121588332.
  Xanthosine <=> Xanthine. Xanthosine + Orthophosphate <=> Xanthine + alpha-D-Ribose 1-phosphate (R02297, EC 2.4.2.1). Catalysed by purine-nucleoside phosphorylase: 121593091.
  AMP <=> ADP. Nucleoside triphosphate + AMP <=> NDP + ADP (R00333, EC 2.7.4.10). Catalysed by nucleoside-triphosphate--adenylate kinase: Ak3 (121596965).
  L-Asparagine <=> L-Aspartate. L-Asparagine + H2O <=> L-Aspartate + Ammonia (R00485, EC 3.5.1.1). Catalysed by L-asparaginase / beta-aspartyl-peptidase: 121598590, 121601762.
  Sulfate <=> Adenylyl sulfate. ATP + Sulfate <=> Diphosphate + Adenylyl sulfate (R00529, EC 2.7.7.4). Catalysed by 3'-phosphoadenosine 5'-phosphosulfate synthase: 121587936, 121602322.
  L-Asparagine <=> L-Aspartate. ATP + L-Aspartate + L-Glutamine + H2O <=> AMP + Diphosphate + L-Asparagine + L-Glutamate (R00578, EC 6.3.5.4). Catalysed by asparagine synthase (glutamine-hydrolysing): AsnS (121588913).
  N-Acetylornithine <=> L-Ornithine. N-Acetylornithine + H2O <=> Acetate + L-Ornithine (R00669, EC 3.5.1.14). Catalysed by aminoacylase: 121593645.
  (S)-Lactate <=> Pyruvate. (S)-Lactate + NAD+ <=> Pyruvate + NADH + H+ (R00703, EC 1.1.1.27). Catalysed by L-lactate dehydrogenase: 121593552.
  Ethanol <=> Acetaldehyde. Ethanol + NADP+ <=> Acetaldehyde + NADPH + H+ (R00746, EC 1.1.1.2). Catalysed by alcohol dehydrogenase (NADP+): 121591076.
  Ethanol <=> Acetaldehyde. Ethanol + NAD+ <=> Acetaldehyde + NADH + H+ (R00754, EC 1.1.1.1). Catalysed by S-(hydroxymethyl)glutathione dehydrogenase / alcohol dehydrogenase: 121599355, 121602614.
  5-Phosphoribosylamine <=> 5-Phospho-alpha-D-ribose 1-diphosphate. 5-Phosphoribosylamine + Diphosphate + L-Glutamate <=> L-Glutamine + 5-Phospho-alpha-D-ribose 1-diphosphate + H2O (R01072, EC 2.4.2.14). Catalysed by amidophosphoribosyltransferase: 121591331.
  L-Leucine <=> 4-Methyl-2-oxopentanoate. L-Leucine + 2-Oxoglutarate <=> 4-Methyl-2-oxopentanoate + L-Glutamate (R01090, EC 2.6.1.42). Catalysed by branched-chain amino acid aminotransferase: Bcat.
  Butanoyl-CoA <=> Crotonoyl-CoA. Butanoyl-CoA + FAD <=> FADH2 + Crotonoyl-CoA (R01175, EC 1.3.3.6, 1.3.8.1, 1.3.8.7). Catalysed by acyl-CoA oxidase: 121596481, Acox3, 121598711, 121599171, 121599815; butyryl-CoA dehydrogenase: Arc42 (121591121), 121596605; acyl-CoA dehydrogenase: Mcad (121593628); short-chain 2-methylacyl-CoA dehydrogenase: 121596397.
  alpha-D-Glucose <=> beta-D-Glucose (R01602, EC 5.1.3.3). Catalysed by aldose 1-epimerase: 121603761.
  beta-D-Glucose <=> beta-D-Glucose 6-phosphate. ATP + beta-D-Glucose <=> ADP + beta-D-Glucose 6-phosphate (R01600, EC 2.7.1.1). Catalysed by hexokinase: Hex-A.
  beta-D-Glucose <=> beta-D-Glucose 6-phosphate. beta-D-Glucose + ADP <=> beta-D-Glucose 6-phosphate + AMP (R09086, EC 2.7.1.147). Catalysed by ADP-dependent glucokinase: 121592980.
  alpha-D-Glucose <=> alpha-D-Glucose 6-phosphate. ATP + alpha-D-Glucose <=> ADP + alpha-D-Glucose 6-phosphate (R01786, EC 2.7.1.1). Catalysed by hexokinase: Hex-A.
  (S)-3-Hydroxybutanoyl-CoA <=> Acetoacetyl-CoA. (S)-3-Hydroxybutanoyl-CoA + NAD+ <=> Acetoacetyl-CoA + NADH + H+ (R01975, EC 1.1.1.35). Catalysed by 3-hydroxyacyl-CoA dehydrogenase: 121600296.
  2-Hexaprenyl-3-methyl-5-hydroxy-6-methoxy-1,4-benzoquinone <=> Ubiquinone-6. 2-Hexaprenyl-3-methyl-5-hydroxy-6-methoxy-1,4-benzoquinone + S-Adenosyl-L-methionine <=> Ubiquinone-6 + S-Adenosyl-L-homocysteine (R02175, EC 2.1.1.64). Catalysed by polyprenyldihydroxybenzoate methyltransferase / 3-demethylubiquinol 3-O-methyltransferase: Coq3.
  Bilirubin <=> Bilirubin beta-diglucuronide. 2 UDP-glucuronate + Bilirubin <=> 2 UDP + Bilirubin beta-diglucuronide (R02389, EC 2.4.1.17). Catalysed by glucuronosyltransferase: 121588016, 121589073, 121591599, 121591600, 121591601, 121592696, 121593687, 121594181, 121594386, 121594621, 121596092, 121596205, 121596206, 121596940, 121597371, 121600575, 121601097, 121603291.
  Bilirubin beta-diglucuronide <=> D-Urobilinogen. Bilirubin beta-diglucuronide + 2 H2O + 3 Reduced acceptor <=> D-Urobilinogen + 2 D-Glucuronate + 3 Acceptor (R04979, EC 3.2.1.31). Catalysed by beta-glucuronidase: 121598739.
  Bilirubin <=> Biliverdin. Bilirubin + NAD+ <=> Biliverdin + NADH + H+ (R02391, EC 1.3.1.24). Catalysed by biliverdin reductase / flavin reductase: 121588441.
  Bilirubin <=> Biliverdin. Bilirubin + NADP+ <=> Biliverdin + NADPH + H+ (R02393, EC 1.3.1.24). Catalysed by biliverdin reductase / flavin reductase: 121588441.
  (S)-3-Hydroxybutanoyl-CoA <=> Crotonoyl-CoA. (S)-3-Hydroxybutanoyl-CoA <=> Crotonoyl-CoA + H2O (R03026, EC 4.2.1.17). Catalysed by enoyl-CoA hydratase: Echs1 (121600338); enoyl-CoA hydratase / long-chain 3-hydroxyacyl-CoA dehydrogenase: Mtpalpha (121595539).
  (S)-2-Methylbutanoyl-CoA <=> 2-Methylbut-2-enoyl-CoA. (S)-2-Methylbutanoyl-CoA + Acceptor <=> 2-Methylbut-2-enoyl-CoA + Reduced acceptor (R03172, EC 1.3.8.1, 1.3.8.5, 1.3.8.7). Catalysed by butyryl-CoA dehydrogenase: Arc42, 121596605; acyl-CoA dehydrogenase: Mcad; short-chain 2-methylacyl-CoA dehydrogenase: 121596397.
  Links (S)-2-Methylbutanoyl-CoA and CoA. (S)-2-Methylbutanoyl-CoA + Enzyme N6-(dihydrolipoyl)lysine <=> CoA + [Dihydrolipoyllysine-residue (2-methylpropanoyl)transferase] S-(2-methylbutanoyl)dihydrolipoyllysine (R03174, EC 2.3.1.168). Catalysed by 2-oxoisovalerate dehydrogenase E2 component (dihydrolipoyl transacylase): Dbct (121600386).
  (2E,6E)-Farnesol <=> 2-trans,6-trans-Farnesal. (2E,6E)-Farnesol + NADP+ <=> 2-trans,6-trans-Farnesal + NADPH + H+ (R03264, EC 1.1.1.216). Catalysed by NADP+-dependent farnesol dehydrogenase: 121601496.
  5-Phosphoribosylamine <=> 5'-Phosphoribosylglycinamide. ATP + 5-Phosphoribosylamine + Glycine <=> ADP + Orthophosphate + 5'-Phosphoribosylglycinamide (R04144, EC 6.3.4.13). Catalysed by phosphoribosylamine--glycine ligase / phosphoribosylglycinamide formyltransferase / phosphoribosylformylglycinamidine cyclo-ligase: Gart (121596657).
  5'-Phosphoribosylglycinamide <=> 5'-Phosphoribosyl-N-formylglycinamide. 10-Formyltetrahydrofolate + 5'-Phosphoribosylglycinamide <=> Tetrahydrofolate + 5'-Phosphoribosyl-N-formylglycinamide (R04325, EC 2.1.2.2). Catalysed by phosphoribosylamine--glycine ligase / phosphoribosylglycinamide formyltransferase / phosphoribosylformylglycinamidine cyclo-ligase: Gart.
  5'-Phosphoribosyl-N-formylglycinamide <=> 2-(Formamido)-N1-(5'-phosphoribosyl)acetamidine. ATP + 5'-Phosphoribosyl-N-formylglycinamide + L-Glutamine + H2O <=> ADP + Orthophosphate + 2-(Formamido)-N1-(5'-phosphoribosyl)acetamidine + L-Glutamate (R04463, EC 6.3.5.3). Catalysed by phosphoribosylformylglycinamidine synthase: Pfas (121588724).
  2-(Formamido)-N1-(5'-phosphoribosyl)acetamidine <=> Aminoimidazole ribotide. ATP + 2-(Formamido)-N1-(5'-phosphoribosyl)acetamidine <=> ADP + Orthophosphate + Aminoimidazole ribotide (R04208, EC 6.3.3.1). Catalysed by phosphoribosylamine--glycine ligase / phosphoribosylglycinamide formyltransferase / phosphoribosylformylglycinamidine cyclo-ligase: Gart.
  1-(5-Phospho-D-ribosyl)-5-amino-4-imidazolecarboxylate <=> Aminoimidazole ribotide. 1-(5-Phospho-D-ribosyl)-5-amino-4-imidazolecarboxylate <=> Aminoimidazole ribotide + CO2 (R04209, EC 4.1.1.21). Catalysed by phosphoribosylaminoimidazole carboxylase / phosphoribosylaminoimidazole-succinocarboxamide synthase: Paics (121591361).
  1-(5-Phospho-D-ribosyl)-5-amino-4-imidazolecarboxylate <=> 1-(5'-Phosphoribosyl)-5-amino-4-(N-succinocarboxamide)-imidazole. ATP + 1-(5-Phospho-D-ribosyl)-5-amino-4-imidazolecarboxylate + L-Aspartate <=> ADP + Orthophosphate + 1-(5'-Phosphoribosyl)-5-amino-4-(N-succinocarboxamide)-imidazole (R04591, EC 6.3.2.6). Catalysed by phosphoribosylaminoimidazole carboxylase / phosphoribosylaminoimidazole-succinocarboxamide synthase: Paics.
  1-(5'-Phosphoribosyl)-5-amino-4-(N-succinocarboxamide)-imidazole <=> 1-(5'-Phosphoribosyl)-5-amino-4-imidazolecarboxamide. 1-(5'-Phosphoribosyl)-5-amino-4-(N-succinocarboxamide)-imidazole <=> Fumarate + 1-(5'-Phosphoribosyl)-5-amino-4-imidazolecarboxamide (R04559, EC 4.3.2.2). Catalysed by adenylosuccinate lyase: Adsl (121590480).
  1-(5'-Phosphoribosyl)-5-amino-4-imidazolecarboxamide <=> 1-(5'-Phosphoribosyl)-5-formamido-4-imidazolecarboxamide. 10-Formyltetrahydrofolate + 1-(5'-Phosphoribosyl)-5-amino-4-imidazolecarboxamide <=> Tetrahydrofolate + 1-(5'-Phosphoribosyl)-5-formamido-4-imidazolecarboxamide (R04560, EC 2.1.2.3). Catalysed by phosphoribosylaminoimidazolecarboxamide formyltransferase / IMP cyclohydrolase: 121601725.
  (2S,3S)-3-Hydroxy-2-methylbutanoyl-CoA <=> 2-Methylacetoacetyl-CoA. (2S,3S)-3-Hydroxy-2-methylbutanoyl-CoA + NAD+ <=> 2-Methylacetoacetyl-CoA + NADH + H+ (R04203, EC 1.1.1.178, 1.1.1.35). Catalysed by 3-hydroxyacyl-CoA dehydrogenase: 121600296; 3-hydroxyacyl-CoA dehydrogenase / 3-hydroxy-2-methylbutyryl-CoA dehydrogenase: scu (121591078).
  (2S,3S)-3-Hydroxy-2-methylbutanoyl-CoA <=> 2-Methylbut-2-enoyl-CoA. (2S,3S)-3-Hydroxy-2-methylbutanoyl-CoA <=> 2-Methylbut-2-enoyl-CoA + H2O (R04204, EC 4.2.1.17). Catalysed by enoyl-CoA hydratase: Echs1; enoyl-CoA hydratase / long-chain 3-hydroxyacyl-CoA dehydrogenase: Mtpalpha.
  1,7-Dimethylxanthine <=> 1,7-Dimethyluric acid. 1,7-Dimethylxanthine + Oxygen + H2O <=> 1,7-Dimethyluric acid + Hydrogen peroxide (R07977, EC 1.17.3.2). Catalysed by xanthine dehydrogenase/oxidase: 121592165, 121592166, 121592168, 121592287, 121594259.
  alpha-D-Glucose <=> alpha-D-Glucose 6-phosphate. alpha-D-Glucose + ADP <=> alpha-D-Glucose 6-phosphate + AMP (R09085, EC 2.7.1.147). Catalysed by ADP-dependent glucokinase: 121592980.
  Very-long-chain (3R)-3-hydroxyacyl-CoA <=> Very-long-chain 3-oxoacyl-CoA. Very-long-chain (3R)-3-hydroxyacyl-CoA + NADP+ <=> Very-long-chain 3-oxoacyl-CoA + NADPH + H+ (R10826, EC 1.1.1.330). Catalysed by 17beta-estradiol 17-dehydrogenase / very-long-chain 3-oxoacyl-CoA reductase: spidey (121587687).
  Very-long-chain trans-2,3-dehydroacyl-CoA <=> Very-long-chain acyl-CoA. Very-long-chain acyl-CoA + NADP+ <=> Very-long-chain trans-2,3-dehydroacyl-CoA + NADPH + H+ (R10828, EC 1.3.1.93). Catalysed by very-long-chain enoyl-CoA reductase: Sc2 (121598369).
  UDP-glucose <=> Amylose. UDP-glucose + Amylose <=> UDP + Amylose (R00292, EC 2.4.1.11). Catalysed by glycogen synthase: GlyS (121589340).
  D-Fructose <=> D-Fructose 6-phosphate. ATP + D-Fructose <=> ADP + D-Fructose 6-phosphate (R00760, EC 2.7.1.1). Catalysed by hexokinase: Hex-A.
  Sucrose <=> D-Fructose. Sucrose + H2O <=> D-Fructose + D-Glucose (R00801, EC 3.2.1.20). Catalysed by alpha-glucosidase: 121591673, 121595850, 121596939; lysosomal alpha-glucosidase: 121589903.
  UDP-glucose <=> alpha,alpha'-Trehalose 6-phosphate. UDP-glucose + alpha-D-Glucose 6-phosphate <=> UDP + alpha,alpha'-Trehalose 6-phosphate (R02737, EC 2.4.1.15). Catalysed by trehalose 6-phosphate synthase/phosphatase: Tps1 (121597577).
  alpha,alpha'-Trehalose 6-phosphate <=> alpha,alpha-Trehalose. alpha,alpha'-Trehalose 6-phosphate + H2O <=> alpha,alpha-Trehalose + Orthophosphate (R02778, EC 3.1.3.12). Catalysed by trehalose 6-phosphate phosphatase: 121597581; trehalose 6-phosphate synthase/phosphatase: Tps1.
  (S)-3-Methyl-2-oxopentanoic acid + Enzyme N6-(lipoyl)lysine <=> [Dihydrolipoyllysine-residue (2-methylpropanoyl)transferase] S-(2-methylbutanoyl)dihydrolipoyllysine + CO2 (R04225, EC 1.2.4.4). Catalysed by 2-oxoisovalerate dehydrogenase E1 component subunit alpha: BckdhA (121588318); 2-oxoisovalerate dehydrogenase E1 component subunit beta: BckdhB (121594514).
  Enzyme N6-(dihydrolipoyl)lysine + NAD+ <=> Enzyme N6-(lipoyl)lysine + NADH + H+ (R07618, EC 1.8.1.4). Catalysed by dihydrolipoyl dehydrogenase: 121600655.

Other genes on the map
  121590519: Golgi-resident PAP phosphatase [K15759; EC 3.1.3.7]

Modules complete in this genome
  C10-C20 isoprenoid biosynthesis, non-plant eukaryotes (M00367)
  C5 isoprenoid biosynthesis, mevalonate pathway (M00095)
  Heme biosynthesis, animals and fungi, glycine => heme (M00868)
